Exchange and demand reactions in Campylobacter fetus subsp. fetus
Subsystem of 32019.101 (emmamglass/Bacterial_Pathogens_GENRE_Database), a genome-scale metabolic model of Campylobacter fetus subsp. fetus. It holds 43 reactions.

Boundary reactions, extracellular, both ways: Episterol; Cl-; Co3+; Mn2+; Na+; Ca2+; Glycerophosphoglycerol; Dethiobiotin; Mg; K+; TPP; hexacosanoate; Phosphatidylethanolamine; H+; mql7; Nitrite; H2O; L-Alanine; L-Arginine; L-Asparagine; L-Aspartate; L-Cysteine; L-Glutamine; L-Glutamate; Glycine; L-Histidine; L-Isoleucine; L-Leucine; L-Lysine; L-Methionine; L-Phenylalanine; L-Proline; L-Serine; L-Threonine; L-Tryptophan; L-Tyrosine; L-Valine; D-Glucose; Co2+; Fe2+; O2.
Boundary reactions, cytosol, both ways: NAD.
Boundary reactions, cytosol, leaves the system: Biomass.